Shikimate Pathway in an organism or community that the file does not name
Subsystem of Model Exported from COBRA Toolbox (emilpaulitz/PCM), a genome-scale metabolic model of an organism or community that the file does not name. It holds 7 reactions and 8 genes.

1. 5-O-(1-Carboxyvinyl)-3-phosphoshikimate phosphate-lyase (chorismate-forming), EC 4.2.3.5
   5-Enolpyruvyl-shikimate-3-phosphate => Orthophosphate + Chorismate  (chloroplast)
   Genes: ATIshikawa_1G44900
   Rhea 21020, 21021; KEGG R01714; MetaNetX MNXR96709

2. Phosphoenolpyruvate:D-erythrose-4-phosphate C-(1-carboxyvinyl)transferase (phosphate hydrolysing, 2-carboxy-2-oxoethyl-forming), EC 2.5.1.54
   H2O, water + Phosphoenolpyruvate + Erythrose 4-phosphate <=> Orthophosphate + 3-Deoxy-D-arabino-heptulosonate-7-phosphate  (chloroplast)
   Genes: ATIshikawa_1G30840 or ATIshikawa_4G41000 or ATIshikawa_4G47420
   Rhea 14717, 14718; KEGG R01826; MetaNetX MNXR97218

3. 2-Dehydro-3-deoxy-D-arabino-heptonate 7-phosphate phosphate-lyase (cyclyzing), EC 4.2.3.4
   3-Deoxy-D-arabino-heptulosonate-7-phosphate => Orthophosphate + 3-Dehydroquinate  (chloroplast)
   Genes: ATIshikawa_5G64560
   Rhea 21968, 21969; KEGG R03083; MetaNetX MNXR153354

4. 3-dehydroquinate hydro-lyase, EC 4.2.1.10
   3-Dehydroquinate <=> H2O, water + 3-Dehydroshikimate  (chloroplast)
   Genes: ATIshikawa_3G15500
   Rhea 21096, 21097; KEGG R03084; MetaNetX MNXR153359

5. shikimate:NADP+ 3-oxidoreductase, EC 1.1.1.25, 1.1.1.282
   NADPH + H+, proton + 3-Dehydroshikimate => NADP+ + Shikimate  (chloroplast)
   Genes: ATIshikawa_3G15500
   Rhea 17737, 17738; KEGG R02413; MetaNetX MNXR104378

6. SA kinase, EC 2.7.1.71
   Adenosine 5-triphosphate + Shikimate => Adenosine 5-diphosphate + H+, proton + Shikimate 3-phosphate  (chloroplast)
   Rhea 13121, 13122; KEGG R02412; MetaNetX MNXR104379

7. phosphoenolpyruvate:3-phosphoshikimate 5-O-(1-carboxyvinyl)-transferase, EC 2.5.1.19
   Phosphoenolpyruvate + Shikimate 3-phosphate <=> Orthophosphate + 5-Enolpyruvyl-shikimate-3-phosphate  (chloroplast)
   Genes: ATIshikawa_1G44910 or ATIshikawa_2G44470
   Rhea 21256, 21257; KEGG R03460; MetaNetX MNXR103226

Genes: ATIshikawa_1G44900, ATIshikawa_1G30840, ATIshikawa_4G41000, ATIshikawa_4G47420, ATIshikawa_3G15500, ATIshikawa_5G64560, ATIshikawa_1G44910, ATIshikawa_2G44470